Azoarcus_sp._EbN1_SEED_model (yw595/SEED): Exchange and demand reactions
Organism: Aromatoleum aromaticum EbN1
80 reactions.

Boundary reactions, extracellular, both ways: L-Methionine S-oxide; Urea; Thiamin; Na+_Na; met-L-ala-L; H2S2O3; Sorbitol; L-Isoleucine; Maltose; Ca2+; Vitamin B12r; H2O; ala-L-glu-L; D-Glucose; gly-asp-L; Gly-Cys; Fumarate; Myristic acid; GLUM; gly-pro-L; L-Methionine; Sulfate; Succinate; D-Fructose; L-Glutamate; Gly-Phe; Sucrose; Vitamin B12; L-Aspartate; L-Valine; Phosphate; Gly-Tyr; Nitrite; NH3; Dulcose; D-Methionine; L-Alanine; Fe2+; Mn2+; Gly-Met; Mg_Mg; D-Mannose; ala-L-Thr-L; ocdca; D-Mannitol; Citrate; H+; Zn2+; Gly-Leu; Co2+; Gly-Gln; L-Leucine; Ala-Leu; O2; Cu2+; Palmitate; Cd2+; Molybdate; Cbl; Hg2+; CO2; L-alanylglycine; K+; L-methionine R-oxide; Ala-His; Glycerol-3-phosphate; Spermidine; Cl-; ala-L-asp-L; gly-glu-L; TRHL; gly-asn-L; fe3; N-Acetyl-D-glucosamine; Nitrate; Pb; Cys-Gly; N-Acetyl-D-mannosamine; Ala-Gln.
Boundary reactions, cytosol, both ways: Biomass.